photorespiration in an organism or community that the file does not name
Subsystem of Model Exported from COBRA Toolbox (emilpaulitz/PCM), a genome-scale metabolic model of an organism or community that the file does not name. It holds 8 reactions and 16 genes.

- NAD+ + Malate <=> NADH + Oxaloacetate + H+, proton in the chloroplast. (S)-malate:NAD+ oxidoreductase (EC 1.1.1.37), encoded by LOC101248141 or LOC101258932.
- NAD+ + (R)-N6-dihydrolipoyl-L-lysyl-(protein) <=> NADH + H+, proton + (R)-N6-lipoyl-L-lysyl-[protein] in the chloroplast. dihydrolipoylprotein:NAD+ oxidoreductase (EC 1.8.1.4), encoded by (lcl_NC_015439.3_prot_XP_004232698.1_2183 or lcl_NC_015439.3_prot_XP_010316580.1_2184) and (lcl_NC_015442.3_prot_NP_001234770.1_2042 or lcl_NC_015449.3_prot_XP_004252936.1_2374) and lcl_NC_015445.3_prot_NP_001333611.1_273 and lcl_NC_015445.3_prot_XP_004245101.1_1150.
- H2O, water + Glycine + 5,10-Methylenetetrahydrofolate <=> Serine + 5,6,7,8-Tetrahydrofolate in the chloroplast. 5,10-Methylenetetrahydrofolate:glycine hydroxymethyltransferase (EC 2.1.2.1), encoded by LOC101263138.
- Glycerate [chloroplast] <=> D-glycerate [cytosol] + photorespiration exchange constraint [chloroplast]. glycerate transporter, no gene assigned.
- Glycolate [chloroplast] <=> Glycolate [cytosol] + photorespiration exchange constraint [chloroplast]. glycolate transporter, no gene assigned.
- Adenosine 5-triphosphate + Glycerate => Adenosine 5-diphosphate + H+, proton + 3-Phosphoglycerate in the chloroplast. GCEA kinase (EC 2.7.1.31), no gene assigned.
- O2, oxygen + Ribulose 1,5-bisphosphate + 3 rubisco carboxylation/oxygenation constraint => 2 H+, proton + 3-Phosphoglycerate + 2-Phosphoglycolate in the chloroplast. RuBisCO (EC 4.1.1.39), encoded by (lcl_NC_007898.3_prot_YP_008563096.1_30 and At1g67090) or (lcl_NC_007898.3_prot_YP_008563096.1_30 and At5g38410) or (lcl_NC_007898.3_prot_YP_008563096.1_30 and At5g38420) or (lcl_NC_007898.3_prot_YP_008563096.1_30 and At5g38430).
- H2O, water + 2-Phosphoglycolate => Orthophosphate + Glycolate in the chloroplast. 2-phosphoglycolate phosphohydrolase (EC 3.1.3.18), encoded by LOC101249417 or lcl_NC_015448.3_prot_XP_004250073.1_452.